BL7 (wtscott31/megasphaera-mjr8396c-gem): pyruvate fermentation to propanoate II (acrylate pathway)
Organism: an organism or community that the file does not name
5 reactions and 10 genes.

1. lactoyl-CoA:propanoate CoA-transferase (rxn01056_c0), EC 2.8.3.1
   Propionate + Lactoyl-CoA ⇌ H+ + L-Lactate + Propionyl-CoA  (cytosol)
   Genes: (APHX01000004_1_60 or APHX01000022_1_62 or APHX01000039_1_10 or APHX01000053_1_12 or APHX01000126_1_5) and APHX01000039_1_11

2. Acetyl-CoA:propanoate CoA-transferase (rxn00677_c0), EC 2.8.3.1
   Acetyl-CoA + Propionate ⇌ Acetate + Propionyl-CoA  (cytosol)
   Genes: (APHX01000004_1_60 or APHX01000022_1_62 or APHX01000039_1_10 or APHX01000053_1_12 or APHX01000126_1_5) and APHX01000039_1_11

3. rxn03798 (rxn03798_c0), EC 2.8.3.1
   Acetate + Lactoyl-CoA ⇌ H+ + L-Lactate + Acetyl-CoA  (cytosol)
   Genes: (APHX01000004_1_60 or APHX01000022_1_62 or APHX01000039_1_10 or APHX01000053_1_12 or APHX01000126_1_5) and APHX01000039_1_11

4. Lactoyl-CoA hydro-lyase (rxn02123_c0), EC 4.2.1.54
   Lactoyl-CoA → H2O + Acrylyl-CoA  (cytosol)
   Genes: APHX01000004_1_63 and APHX01000004_1_64

5. acryloyl-CoA reductase (rxn90029_c0), EC 1.3.1.95
   NADH + Acrylyl-CoA → NAD + Propionyl-CoA  (cytosol)
   Genes: APHX01000038_1_32 and APHX01000038_1_33